Reactions with no subsystem in Leadbetterella byssophila DSM 17132 (part 2 of 2)
Subsystem of KBase model GCF_000166395.1, a genome-scale metabolic model of Leadbetterella byssophila DSM 17132. It holds 225 reactions and 201 genes.

- NADPH + H+ + 10-methyl-3-oxo-dodecanoyl-ACP <=> NADP + 10-methyl-3-hydroxy-dodecanoyl-ACP in the cytosol. 10-methyl-3-oxo-dodecanoyl-ACP:NADP+ oxidoreductase (EC 1.1.1.0), encoded by LBYS_RS11595 and LBYS_RS09910 and LBYS_RS06770 and LBYS_RS15375 and LBYS_RS13935 and LBYS_RS07455 and LBYS_RS12205 and LBYS_RS09970 and LBYS_RS01035 and LBYS_RS07810 and LBYS_RS00935 and LBYS_RS04965 and LBYS_RS07440 and LBYS_RS00945 and LBYS_RS07335.
- 10-methyl-3-hydroxy-dodecanoyl-ACP => H2O + 10-methyl-trans-dodec-2-enoyl-ACP in the cytosol. 10-methyl-3-hydroxy-dodecanoyl-ACP hydro-lyase (EC 4.2.1.0), no gene assigned.
- NADH + H+ + 10-methyl-trans-dodec-2-enoyl-ACP => NAD + 10-methyl-dodecanoyl-ACP in the cytosol. 10-methyl-trans-dodec-2-enoyl-ACP:NAD+ oxidoreductase (A-specific) (EC 1.3.1.0), encoded by LBYS_RS10760.
- Malonyl-acyl-carrierprotein- + 10-methyl-dodecanoyl-ACP => CO2 + ACP + 12-methyl-3-oxo-tetra-decanoyl-ACP in the cytosol. 10-methyl-dodecanoyl-ACP:malonyl-[acyl-carrier-protein] C-acyltransferase (decarboxylating) (EC 2.3.1.0), encoded by LBYS_RS11790 and LBYS_RS07445 and LBYS_RS08395 and LBYS_RS05815 and LBYS_RS07460 and LBYS_RS13915.
- NADPH + H+ + 12-methyl-3-oxo-tetra-decanoyl-ACP <=> NADP + 12-methyl-3-hydroxy-tetra-decanoyl-ACP in the cytosol. 12-methyl-3-oxo-tetra-decanoyl-ACP:NADP+ oxidoreductase (EC 1.1.1.0), encoded by LBYS_RS11595 and LBYS_RS15375 and LBYS_RS09910 and LBYS_RS06770 and LBYS_RS13935 and LBYS_RS07455 and LBYS_RS12205 and LBYS_RS01035 and LBYS_RS00935 and LBYS_RS07810 and LBYS_RS09970 and LBYS_RS04965 and LBYS_RS07440 and LBYS_RS00945 and LBYS_RS07335.
- 12-methyl-3-hydroxy-tetra-decanoyl-ACP => H2O + 12-methyl-trans-tetra-dec-2-enoyl-ACP in the cytosol. 12-methyl-3-hydroxy-tetra-decanoyl-ACP hydro-lyase (EC 4.2.1.0), no gene assigned.
- NADH + H+ + 12-methyl-trans-tetra-dec-2-enoyl-ACP => NAD + 12-methyl-tetra-decanoyl-ACP in the cytosol. 12-methyl-trans-tetra-dec-2-enoyl-ACP:NAD+ oxidoreductase (A-specific) (EC 1.3.1.0), encoded by LBYS_RS10760.
- Malonyl-acyl-carrierprotein- + 12-methyl-tetra-decanoyl-ACP => CO2 + ACP + 14-methyl-3-oxo-hexa-decanoyl-ACP in the cytosol. 12-methyl-tetra-decanoyl-ACP:malonyl-[acyl-carrier-protein] C-acyltransferase (decarboxylating) (EC 2.3.1.0), encoded by LBYS_RS11790 and LBYS_RS08395 and LBYS_RS07445 and LBYS_RS05815 and LBYS_RS07460 and LBYS_RS13915.
- NADPH + H+ + 14-methyl-3-oxo-hexa-decanoyl-ACP <=> NADP + 14-methyl-3-hydroxy-hexa-decanoyl-ACP in the cytosol. 14-methyl-3-oxo-hexa-decanoyl-ACP:NADP+ oxidoreductase (EC 1.1.1.0), encoded by LBYS_RS11595 and LBYS_RS15375 and LBYS_RS09910 and LBYS_RS06770 and LBYS_RS13935 and LBYS_RS07455 and LBYS_RS12205 and LBYS_RS00935 and LBYS_RS01035 and LBYS_RS07810 and LBYS_RS09970 and LBYS_RS04965 and LBYS_RS07440 and LBYS_RS00945 and LBYS_RS07335.
- 14-methyl-3-hydroxy-hexa-decanoyl-ACP => H2O + 14-methyl-trans-hexa-dec-2-enoyl-ACP in the cytosol. 14-methyl-3-hydroxy-hexa-decanoyl-ACP hydro-lyase (EC 4.2.1.0), no gene assigned.
- NADH + H+ + 14-methyl-trans-hexa-dec-2-enoyl-ACP => NAD + 14-methyl-hexa-decanoyl-ACP in the cytosol. 14-methyl-trans-hexa-dec-2-enoyl-ACP:NAD+ oxidoreductase (A-specific) (EC 1.3.1.0), encoded by LBYS_RS10760.
- 24 UDP-N-acetylglucosamine + Anteisoheptadecanoyllipoteichoic acid (n=24), linked, unsubstituted <=> 24 UDP + Anteisoheptadecanoyllipoteichoic acid (n=24), linked, N-acetyl-D-glucosamine in the cytosol. anteisoheptadecanoyl-lipoteichoic acid synthesis (n=24), linked, N-acetylglucosamine substituted (EC 2.7.8.-), encoded by LBYS_RS06030.
- Citrate <=> Isocitrate in the cytosol. citrate hydroxymutase (EC 4.2.1.3), encoded by LBYS_RS00385.
- => DNA replication in the cytosol. DNA replication, encoded by LBYS_RS13500 and LBYS_RS11210 and LBYS_RS00390 and LBYS_RS07640 and LBYS_RS05050 and LBYS_RS15740 and LBYS_RS02870 and LBYS_RS10300 and LBYS_RS03420 and LBYS_RS00290 and LBYS_RS05735 and LBYS_RS04425 and LBYS_RS10285 and LBYS_RS00705 and LBYS_RS08355 and LBYS_RS15260 and LBYS_RS18045 and LBYS_RS15140.
- H2O + gly-asp-L <=> Glycine + L-Aspartate in the cytosol. aminopeptidase (EC 3.4.13.18), encoded by (LBYS_RS08995 and LBYS_RS13380) or (LBYS_RS12840 and LBYS_RS06935) or LBYS_RS07535 or LBYS_RS07535.
- H2O + Gly-Phe <=> Glycine + L-Phenylalanine in the cytosol. Gly-Phe aminopeptidase (EC 3.4.11.2), encoded by (LBYS_RS13380 and LBYS_RS08995) or (LBYS_RS12840 and LBYS_RS06935) or LBYS_RS07535 or LBYS_RS07535.
- H2O + L-alanylglycine <=> Glycine + L-Alanine in the cytosol. aminopeptidase (EC 3.4.13.18), encoded by (LBYS_RS08995 and LBYS_RS13380) or (LBYS_RS12840 and LBYS_RS06935) or LBYS_RS07535 or LBYS_RS07535.
- H2O + Gly-Tyr <=> Glycine + L-Tyrosine in the cytosol. Gly-Try aminopeptidase (EC 3.4.11.2), encoded by (LBYS_RS08995 and LBYS_RS13380) or (LBYS_RS12840 and LBYS_RS06935) or LBYS_RS07535 or LBYS_RS07535.
- H2O + Gly-Gln <=> Glycine + L-Glutamine in the cytosol. aminopeptidase (EC 3.4.13.18), encoded by (LBYS_RS08995 and LBYS_RS13380) or (LBYS_RS12840 and LBYS_RS06935) or LBYS_RS07535 or LBYS_RS07535.
- H2O + Gly-Cys <=> Glycine + L-Cysteine in the cytosol. Gly-Cys aminopeptidase (EC 3.4.11.2), encoded by (LBYS_RS08995 and LBYS_RS13380) or (LBYS_RS12840 and LBYS_RS06935) or LBYS_RS07535 or LBYS_RS07535.
- H2O + gly-glu-L <=> L-Glutamate + Glycine in the cytosol. methionyl aminopeptidase, encoded by (LBYS_RS13380 and LBYS_RS08995) or (LBYS_RS12840 and LBYS_RS06935) or LBYS_RS07535 or LBYS_RS07535.
- ATP + L-Glutamate + 10-Formyltetrahydrofolate => ADP + Phosphate + H+ + 10-Formyl-THF-L-glutamate in the cytosol. 10-Formyltetrahydrofolate:L-glutamate ligase (ADP-forming) (EC 6.3.2.12, 6.3.2.17), encoded by LBYS_RS04580.
- H2O + ala-L-glu-L <=> L-Glutamate + L-Alanine in the cytosol. methionyl aminopeptidase, encoded by (LBYS_RS08995 and LBYS_RS13380) or (LBYS_RS12840 and LBYS_RS06935) or LBYS_RS07535 or LBYS_RS07535.
- 2-Oxoglutarate + 4-Hydroxy-L-glutamate <=> L-Glutamate + 4-Hydroxy-2-oxoglutarate in the cytosol. 4-Hydroxy-L-glutamate:2-oxoglutarate aminotransferase (EC 2.6.1.23), encoded by LBYS_RS13675 and LBYS_RS05350 and LBYS_RS09920 and LBYS_RS13150 and LBYS_RS05390 and LBYS_RS07955.
- L-Glutamate + H+ + L-3-Cyanoalanine => H2O + CO2 + gamma-Glutamyl-3-aminopropiononitrile in the cytosol. gamma-glutamyltranspeptidase family protein (EC 2.3.2.2), encoded by LBYS_RS13835 and LBYS_RS15295.
- H2O + ala-L-Thr-L <=> L-Alanine + L-Threonine in the cytosol. methionyl aminopeptidase, encoded by (LBYS_RS13380 and LBYS_RS08995) or (LBYS_RS12840 and LBYS_RS06935) or LBYS_RS07535 or LBYS_RS07535.
- H2O + Ala-Gln <=> L-Alanine + L-Glutamine in the cytosol. aminopeptidase (EC 3.4.13.18), encoded by (LBYS_RS08995 and LBYS_RS13380) or (LBYS_RS12840 and LBYS_RS06935) or LBYS_RS07535 or LBYS_RS07535.
- H2O + ala-L-asp-L <=> L-Alanine + L-Aspartate in the cytosol. aminopeptidase (EC 3.4.13.18), encoded by (LBYS_RS13380 and LBYS_RS08995) or (LBYS_RS12840 and LBYS_RS06935) or LBYS_RS07535 or LBYS_RS07535.
- H2O + Ala-His <=> L-Alanine + L-Histidine in the cytosol. aminopeptidase (EC 3.4.13.18), encoded by (LBYS_RS13380 and LBYS_RS08995) or (LBYS_RS12840 and LBYS_RS06935) or LBYS_RS07535 or LBYS_RS07535.
- H2O + H+ + met-L-ala-L <=> L-Alanine + L-Methionine in the cytosol. methionyl aminopeptidase, encoded by (LBYS_RS08995 and LBYS_RS13380) or (LBYS_RS12840 and LBYS_RS06935) or LBYS_RS07535 or LBYS_RS07535.
- H2O + Gly-Met <=> Glycine + L-Methionine in the cytosol. aminopeptidase (EC 3.4.13.18), encoded by (LBYS_RS08995 and LBYS_RS13380) or (LBYS_RS12840 and LBYS_RS06935) or LBYS_RS07535 or LBYS_RS07535.
- H2O + Gly-Leu <=> Glycine + L-Leucine in the cytosol. Gly-Leu aminopeptidase (EC 3.4.11.2), encoded by (LBYS_RS08995 and LBYS_RS13380) or (LBYS_RS12840 and LBYS_RS06935) or LBYS_RS07535 or LBYS_RS07535.
- H2O + gly-asn-L <=> Glycine + L-Asparagine in the cytosol. methionyl aminopeptidase, encoded by (LBYS_RS13380 and LBYS_RS08995) or (LBYS_RS12840 and LBYS_RS06935) or LBYS_RS07535 or LBYS_RS07535.
- 24 UDP-glucose + Isopentadecanoyllipoteichoic acid (n=24), linked, unsubstituted <=> 24 UDP + Isopentadecanoyllipoteichoic acid (n=24), linked, glucose substituted in the cytosol. isopentadecanoyl-lipoteichoic acid synthesis (n=24), linked, glucose substituted (EC 2.4.1.52), encoded by LBYS_RS12270.
- NAD + TTP <=> NADP + H+ + dTDP in the cytosol. NAD kinase (dTTP) (EC 2.7.1.23), encoded by LBYS_RS15820.
- 24 UDP-N-acetylglucosamine + Palmitoyllipoteichoic acid (n=24), linked, unsubstituted <=> 24 UDP + Palmitoyllipoteichoic acid (n=24), linked, N-acetyl-D-glucosamine in the cytosol. palmitoyl-lipoteichoic acid synthesis (n=24), linked, N-acetylglucosamine substituted (EC 2.7.8.-), encoded by LBYS_RS06030.
- H2O + gly-pro-L => Glycine + L-Proline in the cytosol. methionyl aminopeptidase, encoded by (LBYS_RS13380 and LBYS_RS08995) or (LBYS_RS12840 and LBYS_RS06935) or LBYS_RS07535 or LBYS_RS07535.
- O2 + 2 2-Methylbutyryl-CoA => 2 H2O + 2 Tiglyl-CoA in the cytosol. (S)-2-methylbutanoyl-CoA:oxygen 2,3-oxidoreductase (EC 1.3.99.2), encoded by LBYS_RS14540 or (LBYS_RS14845 and LBYS_RS13200 and LBYS_RS07250).
- ATP + CoA + fa4 => PPi + AMP + fa4coa in the cytosol. FACOAL150(anteiso) (EC 6.2.1.3), encoded by LBYS_RS10330 and LBYS_RS08765.
- 24 UDP-N-acetylglucosamine + Anteisopentadecanoyllipoteichoic acid (n=24), linked, unsubstituted <=> 24 UDP + Anteisopentadecanoyllipoteichoic acid (n=24), linked, N-acetyl-D-glucosamine in the cytosol. anteisopentadecanoyl-lipoteichoic acid synthesis (n=24), linked, N-acetylglucosamine substituted (EC 2.7.8.-), encoded by LBYS_RS06030.
- ATP + H2CO3 + AIR => ADP + Phosphate + H+ + 5'-Phosphoribosyl-4-carboxy-5-aminoimidazole in the cytosol. NCAIR synthetase and NCAIR mutase, encoded by LBYS_RS04940 and LBYS_RS04935.
- NADH + H+ + 14-methyl-trans-pentadec-2-enoyl-ACP => NAD + 14-methyl-pentadecanoyl-ACP in the cytosol. 14-methyl-trans-pentadec-2-enoyl-ACP:NAD+ oxidoreductase (A-specific) (EC 1.3.1.0), encoded by LBYS_RS10760.
- Acetyl-CoA + Carboxybiotin-carboxyl-carrier protein => Malonyl-CoA + Holo-[carboxylase] in the cytosol. Acetyl-CoA:carbon-dioxide ligase (ADP-forming) (EC 6.4.1.2), encoded by LBYS_RS01545 and LBYS_RS12835 and LBYS_RS09525.
- NADH + H+ + 10-methyl-trans-undec-2-enoyl-ACP => NAD + 10-methyl-undecanoyl-ACP in the cytosol. 10-methyl-trans-undec-2-enoyl-ACP:NAD+ oxidoreductase (A-specific) (EC 1.3.1.0), encoded by LBYS_RS10760.
- Malonyl-acyl-carrierprotein- + 10-methyl-undecanoyl-ACP => CO2 + ACP + 12-methyl-3-oxo-tridecanoyl-ACP in the cytosol. 10-methyl-undecanoyl-ACP:malonyl-[acyl-carrier-protein] C-acyltransferase (decarboxylating) (EC 2.3.1.0), encoded by LBYS_RS11790 and LBYS_RS07445 and LBYS_RS08395 and LBYS_RS05815 and LBYS_RS07460 and LBYS_RS13915.
- NADPH + H+ + 12-methyl-3-oxo-tridecanoyl-ACP <=> NADP + 12-methyl-3-hydroxy-tridecanoyl-ACP in the cytosol. 12-methyl-3-oxo-tridecanoyl-ACP:NADP+ oxidoreductase (EC 1.1.1.0), encoded by LBYS_RS11595 and LBYS_RS09910 and LBYS_RS06770 and LBYS_RS15375 and LBYS_RS13935 and LBYS_RS07455 and LBYS_RS12205 and LBYS_RS09970 and LBYS_RS01035 and LBYS_RS07810 and LBYS_RS00935 and LBYS_RS04965 and LBYS_RS07440 and LBYS_RS00945 and LBYS_RS07335.
- NADH + H+ + 6-methyl-trans-hept-2-enoyl-ACP => NAD + 6-methyl-heptanoyl-ACP in the cytosol. 6-methyl-trans-hept-2-enoyl-ACP:NAD+ oxidoreductase (A-specific) (EC 1.3.1.0), encoded by LBYS_RS10760.
- Malonyl-acyl-carrierprotein- + 6-methyl-heptanoyl-ACP => CO2 + ACP + 8-methyl-3-oxo-nonanoyl-ACP in the cytosol. 6-methyl-heptanoyl-ACP:malonyl-[acyl-carrier-protein] C-acyltransferase (decarboxylating) (EC 2.3.1.0), encoded by LBYS_RS11790 and LBYS_RS07445 and LBYS_RS08395 and LBYS_RS05815 and LBYS_RS07460 and LBYS_RS13915.
- NADPH + H+ + 8-methyl-3-oxo-nonanoyl-ACP <=> NADP + 8-methyl-3-hydroxy-nonanoyl-ACP in the cytosol. 8-methyl-3-oxo-nonanoyl-ACP:NADP+ oxidoreductase (EC 1.1.1.0), encoded by LBYS_RS11595 and LBYS_RS09910 and LBYS_RS06770 and LBYS_RS15375 and LBYS_RS13935 and LBYS_RS07455 and LBYS_RS12205 and LBYS_RS09970 and LBYS_RS01035 and LBYS_RS07810 and LBYS_RS00935 and LBYS_RS04965 and LBYS_RS07440 and LBYS_RS00945 and LBYS_RS07335.
- H+ + dATP + GMP <=> GDP + dADP in the cytosol. guanylate kinase (GMP:dATP), encoded by LBYS_RS08370.
- => RNA transcription in the cytosol. RNA transcription, encoded by LBYS_RS13070 and LBYS_RS13075 and LBYS_RS08965 and LBYS_RS04635 and LBYS_RS16650 and LBYS_RS04420 and LBYS_RS07890 and LBYS_RS11785 and LBYS_RS06000 and LBYS_RS16000.
- 24 UDP-glucose + Anteisoheptadecanoyllipoteichoic acid (n=24), linked, unsubstituted <=> 24 UDP + Anteisoheptadecanoyllipoteichoic acid (n=24), linked, glucose substituted in the cytosol. anteisoheptadecanoyl-lipoteichoic acid synthesis (n=24), linked, glucose substituted (EC 2.4.1.52), encoded by LBYS_RS12270.
- 2 H2O + Arabinan => 3 L-Arabinose in the cytosol. alpha-N-arabinofuranosidase (EC 3.2.1.55), encoded by LBYS_RS12525 and LBYS_RS13660 and LBYS_RS12520.
- O2 + 4 H+ + 4 Cytochrome c2+ <=> 2 H2O + 4 Cytochrome c3+ in the cytosol. Ferrocytochrome-c:oxygen oxidoreductase (EC 1.7.2.1, 1.9.3.1), encoded by LBYS_RS13755 or (LBYS_RS18315 and LBYS_RS10925) or LBYS_RS10910 or LBYS_RS10930 or (LBYS_RS01650 and LBYS_RS13765) or (LBYS_RS01645 and LBYS_RS13765).
- H2O + NAD + Aminoacetaldehyde => NADH + Glycine + 2 H+ in the cytosol. aldehyde dehydrogenase (aminoacetaldehyde, NAD), encoded by LBYS_RS01065 and LBYS_RS14455.
- H2O + Ala-Leu => L-Alanine + L-Leucine in the cytosol. aminopeptidase (EC 3.4.13.18), encoded by (LBYS_RS13380 and LBYS_RS08995) or (LBYS_RS12840 and LBYS_RS06935) or LBYS_RS07535 or LBYS_RS07535.
- 24 UDP-glucose + Myristoyllipoteichoic acid (n=24), linked, unsubstituted <=> 24 UDP + Myristoyllipoteichoic acid (n=24), linked, glucose substituted in the cytosol. myristoyl-lipoteichoic acid synthesis (n=24), linked, glucose substituted (EC 2.4.1.52), encoded by LBYS_RS12270.
- ATP + CoA + fa12 => PPi + AMP + fa12coa in the cytosol. FACOAL170(anteiso) (EC 6.2.1.3), encoded by LBYS_RS10330 and LBYS_RS08765.
- => Protein biosynthesis in the cytosol. Protein biosynthesis, encoded by LBYS_RS09070 and LBYS_RS15890 and LBYS_RS09090 and LBYS_RS04410 and LBYS_RS04645 and LBYS_RS13530 and LBYS_RS08975 and LBYS_RS17820 and LBYS_RS02925 and LBYS_RS02980 and LBYS_RS09080 and LBYS_RS08510 and LBYS_RS17550 and LBYS_RS02390 and LBYS_RS08560 and LBYS_RS09045 and LBYS_RS15080 and LBYS_RS01575 and LBYS_RS09075 and LBYS_RS08960 and LBYS_RS13040 and LBYS_RS14375 and LBYS_RS13030 and LBYS_RS06125 and LBYS_RS08820 and LBYS_RS14260 and LBYS_RS08985 and LBYS_RS09010 and LBYS_RS10515 and LBYS_RS09005 and LBYS_RS17615 and LBYS_RS15085 and LBYS_RS09030 and LBYS_RS14255 and LBYS_RS07050 and LBYS_RS14040 and LBYS_RS15090 and LBYS_RS12675 and LBYS_RS05725 and LBYS_RS07145 and LBYS_RS07865 and LBYS_RS14265 and LBYS_RS04365 and LBYS_RS09095 and LBYS_RS09025 and LBYS_RS09620 and LBYS_RS08970 and LBYS_RS05730 and LBYS_RS17145 and LBYS_RS16755 and LBYS_RS06490 and LBYS_RS09035 and LBYS_RS08980 and LBYS_RS09040 and LBYS_RS09055 and LBYS_RS17025 and LBYS_RS09100 and LBYS_RS09050 and LBYS_RS05845 and LBYS_RS09615 and LBYS_RS09085 and LBYS_RS09450 and LBYS_RS13035 and LBYS_RS14530 and LBYS_RS10205 and LBYS_RS04360 and LBYS_RS09020 and LBYS_RS11445 and LBYS_RS08495 and LBYS_RS09065 and LBYS_RS15850 and LBYS_RS09015.
- 45 UDP-glucose + Prenol-45n teichoic acid <=> 45 UDP + Prenol-45n teichoic acid-glucose substituted in the cytosol. Poly(glycerol-phosphate) alpha-glucosyltransferase (EC 2.4.1.52), encoded by LBYS_RS12270.
- NADH + H+ + (2E)-Decenoyl-CoA => NAD + Decanoyl-CoA in the cytosol. acyl-CoA dehydrogenase (decanoyl-CoA), encoded by LBYS_RS14540.
- 24 UDP-glucose + Anteisopentadecanoyllipoteichoic acid (n=24), linked, unsubstituted <=> 24 UDP + Anteisopentadecanoyllipoteichoic acid (n=24), linked, glucose substituted in the cytosol. anteisopentadecanoyl-lipoteichoic acid synthesis (n=24), linked, glucose substituted (EC 2.4.1.52), encoded by LBYS_RS12270.
- ALCTT <=> 2-Oxo-3-hydroxyisovalerate in the cytosol. 2-Acetolactate methylmutase (EC 5.4.99.3), encoded by LBYS_RS11330.
- hexadecanoyl-acp + Malonyl-acyl-carrierprotein- => CO2 + ACP + 3-Oxooctodecanoyl-ACP in the cytosol. 3-Oxooctodecanoyl-ACP:malonyl-[acyl-carrier-protein] C-acyltransferase (decarboxylating) (EC 2.3.1.0), encoded by LBYS_RS11790 and LBYS_RS07445 and LBYS_RS08395 and LBYS_RS05815 and LBYS_RS07460 and LBYS_RS13915.
- NADPH + H+ + 3-Oxooctodecanoyl-ACP <=> NADP + 3-Hydroxyoctodecanoyl-ACP in the cytosol. 3-Hydroxyoctodecanoyl-ACP:NADP+ oxidoreductase (EC 1.1.1.0), encoded by LBYS_RS11595 and LBYS_RS09910 and LBYS_RS07335 and LBYS_RS15375 and LBYS_RS13935 and LBYS_RS07455 and LBYS_RS12205 and LBYS_RS09970 and LBYS_RS00935 and LBYS_RS07810 and LBYS_RS01035 and LBYS_RS04965 and LBYS_RS07440 and LBYS_RS00945 and LBYS_RS06770.
- 24 UDP-N-acetylglucosamine + Isopentadecanoyllipoteichoic acid (n=24), linked, unsubstituted <=> 24 UDP + Isopentadecanoyllipoteichoic acid (n=24), linked, N-acetyl-D-glucosamine in the cytosol. isopentadecanoyl-lipoteichoic acid synthesis (n=24), linked, N-acetylglucosamine substituted (EC 2.7.8.-), encoded by LBYS_RS06030.
- H2O + 5-Hydroxyisourate => CO2 + H+ + (R)-Allantoin in the cytosol. rxn04132, no gene assigned.
- D-mannose-6-phosphate <=> D-fructose-6-phosphate in the cytosol. D-mannose-6-phosphate aldose-ketose-isomerase (EC 5.3.1.8), encoded by LBYS_RS09905.
- D-glucose-6-phosphate <=> D-fructose-6-phosphate in the cytosol. D-glucose-6-phosphate aldose-ketose-isomerase (EC 5.3.1.9), encoded by LBYS_RS16905.
- ATP + DKH <=> ADP + H+ + DKHP in the cytosol. ATP:5-dehydro-2-deoxy-D-gluconate 6-phosphotransferase, encoded by LBYS_RS00080 and LBYS_RS00075.
- 3 H2O + H2S + 3 Oxidizedferredoxin <=> 6 H+ + Sulfite + 3 Reducedferredoxin in the cytosol. sulphite reductase (EC 1.8.7.1), encoded by LBYS_RS08905.
- 24 UDP-N-acetylglucosamine + Isoheptadecanoyllipoteichoic acid (n=24), linked, unsubstituted <=> 24 UDP + Isoheptadecanoyllipoteichoic acid (n=24), linked, N-acetyl-D-glucosamine in the cytosol. isoheptadecanoyl-lipoteichoic acid synthesis (n=24), linked, N-acetylglucosamine substituted (EC 2.7.8.-), encoded by LBYS_RS06030.
- ATP + CoA + fa1 => PPi + AMP + fa1coa in the cytosol. FACOAL140(ISO) (EC 6.2.1.3), encoded by LBYS_RS10330 and LBYS_RS08765.
- 24 UDP-glucose + Isotetradecanoyllipoteichoic acid (n=24), linked, unsubstituted <=> 24 UDP + Isotetradecanoyllipoteichoic acid (n=24), linked, glucose substituted in the cytosol. isotetradecanoyl-lipoteichoic acid synthesis (n=24), linked, glucose substituted (EC 2.4.1.52), encoded by LBYS_RS12270.
- H2O + alpha-Methyl-D-glucoside <=> D-Glucose + Methanol in the cytosol. beta-glucosidase (methyl-alpha-D-glucoside) (EC 3.2.1.21), encoded by LBYS_RS01355 and LBYS_RS06255.
- D-Glucose <=> D-Fructose in the cytosol. D-glucose aldose-ketose-isomerase (EC 5.3.1.5), encoded by LBYS_RS14705.
- H2O + beta-Methylglucoside <=> D-Glucose + Methanol in the cytosol. beta-glucosidase (EC 3.2.1.21), encoded by LBYS_RS01355 and LBYS_RS06255.
- NADH + H+ + 4-methyl-trans-pent-2-enoyl-ACP => NAD + 4-methyl-pentanoyl-ACP in the cytosol. 4-methyl-trans-pent-2-enoyl-ACP:NAD+ oxidoreductase (A-specific) (EC 1.3.1.0), encoded by LBYS_RS10760.
- Malonyl-acyl-carrierprotein- + 4-methyl-pentanoyl-ACP => CO2 + ACP + 6-methyl-3-oxo-heptanoyl-ACP in the cytosol. 4-methyl-pentanoyl-ACP:malonyl-[acyl-carrier-protein] C-acyltransferase (decarboxylating) (EC 2.3.1.0), encoded by LBYS_RS11790 and LBYS_RS07445 and LBYS_RS08395 and LBYS_RS05815 and LBYS_RS07460 and LBYS_RS13915.
- NADPH + H+ + 6-methyl-3-oxo-heptanoyl-ACP <=> NADP + 6-methyl-3-hydroxy-heptanoyl-ACP in the cytosol. 6-methyl-3-oxo-heptanoyl-ACP:NADP+ oxidoreductase (EC 1.1.1.0), encoded by LBYS_RS11595 and LBYS_RS09910 and LBYS_RS06770 and LBYS_RS15375 and LBYS_RS07455 and LBYS_RS13935 and LBYS_RS12205 and LBYS_RS09970 and LBYS_RS01035 and LBYS_RS07810 and LBYS_RS00935 and LBYS_RS04965 and LBYS_RS07440 and LBYS_RS00945 and LBYS_RS07335.
- NADH + H+ + 12-methyl-trans-tridec-2-enoyl-ACP => NAD + 12-methyl-tridecanoyl-ACP in the cytosol. 12-methyl-trans-tridec-2-enoyl-ACP:NAD+ oxidoreductase (A-specific) (EC 1.3.1.0), encoded by LBYS_RS10760.
- Malonyl-acyl-carrierprotein- + 12-methyl-tridecanoyl-ACP => CO2 + ACP + 14-methyl-3-oxo-pentadecanoyl-ACP in the cytosol. 12-methyl-tridecanoyl-ACP:malonyl-[acyl-carrier-protein] C-acyltransferase (decarboxylating) (EC 2.3.1.0), encoded by LBYS_RS11790 and LBYS_RS07445 and LBYS_RS08395 and LBYS_RS05815 and LBYS_RS07460 and LBYS_RS13915.
- NADPH + H+ + 14-methyl-3-oxo-pentadecanoyl-ACP <=> NADP + 14-methyl-3-hydroxy-pentadecanoyl-ACP in the cytosol. 14-methyl-3-oxo-pentadecanoyl-ACP:NADP+ oxidoreductase (EC 1.1.1.0), encoded by LBYS_RS11595 and LBYS_RS09910 and LBYS_RS06770 and LBYS_RS15375 and LBYS_RS13935 and LBYS_RS07455 and LBYS_RS12205 and LBYS_RS09970 and LBYS_RS01035 and LBYS_RS07810 and LBYS_RS00935 and LBYS_RS04965 and LBYS_RS07440 and LBYS_RS00945 and LBYS_RS07335.
- H2O + Glycerone-phosphate => Phosphate + Glycerone in the cytosol. Glycerone phosphate phosphohydrolase (alkaline optimum) (EC 3.1.3.1, 3.1.3.2), encoded by LBYS_RS10365 and LBYS_RS15515.
- H+ + Glycerol-3-phosphate + Palmitoyl-CoA => CoA + 1-hexadecanoyl-sn-glycerol 3-phosphate in the cytosol. glycerol-3-phosphate: acyl-coa acyltransferase (16:0) (EC 2.3.1.15), encoded by LBYS_RS10070 and LBYS_RS08390.
- Palmitoyl-CoA + 1-hexadecanoyl-sn-glycerol 3-phosphate => CoA + 1,2-dihexadecanoyl-sn-glycerol 3-phosphate in the cytosol. palmitoyl-1-acylglycerol-3-phosphate O-acyltransferase (EC 2.3.1.51), encoded by LBYS_RS15830 and LBYS_RS14035.
- ATP + CoA + fa11 => PPi + AMP + fa11coa in the cytosol. FACOAL170(ISO) (EC 6.2.1.3), encoded by LBYS_RS10330 and LBYS_RS08765.
- 24 UDP-glucose + Isohexadecanoyllipoteichoic acid (n=24), linked, unsubstituted <=> 24 UDP + Isohexadecanoyllipoteichoic acid (n=24), linked, glucose substituted in the cytosol. isohexadecanoyl-lipoteichoic acid synthesis (n=24), linked, glucose substituted (EC 2.4.1.52), encoded by LBYS_RS12270.
- 24 UDP-glucose + Isoheptadecanoyllipoteichoic acid (n=24), linked, unsubstituted <=> 24 UDP + Isoheptadecanoyllipoteichoic acid (n=24), linked, glucose substituted in the cytosol. isoheptadecanoyl-lipoteichoic acid synthesis (n=24), linked, glucose substituted (EC 2.4.1.52), encoded by LBYS_RS12270.
- 24 UDP-N-acetylglucosamine + Stearoyllipoteichoic acid (n=24), linked, unsubstituted <=> 24 UDP + Stearoyllipoteichoic acid (n=24), linked, N-acetyl-D-glucosamine in the cytosol. stearoyl-lipoteichoic acid synthesis (n=24), linked, N-acetylglucosamine substituted (EC 2.7.8.-), encoded by LBYS_RS06030.
- ATP + CoA + fa3 => PPi + AMP + fa3coa in the cytosol. FACOAL150(ISO) (EC 6.2.1.3), encoded by LBYS_RS10330 and LBYS_RS08765.
- NAD + Dihydrolipoamide <=> NADH + H+ + Lipoamide in the cytosol. Dihydrolipoamide:NAD+ oxidoreductase (EC 1.8.1.4), encoded by LBYS_RS13555 or LBYS_RS13555 or LBYS_RS17430.
- 24 UDP-N-acetylglucosamine + Isohexadecanoyllipoteichoic acid (n=24), linked, unsubstituted <=> 24 UDP + Isohexadecanoyllipoteichoic acid (n=24), linked, N-acetyl-D-glucosamine in the cytosol. isohexadecanoyl-lipoteichoic acid synthesis (n=24), linked, N-acetylglucosamine substituted (EC 2.7.8.-), encoded by LBYS_RS06030.
- NADH + H+ + 8-methyl-trans-non-2-enoyl-ACP => NAD + 8-methyl-nonanoyl-ACP in the cytosol. 8-methyl-trans-non-2-enoyl-ACP:NAD+ oxidoreductase (A-specific) (EC 1.3.1.0), encoded by LBYS_RS10760.
- Malonyl-acyl-carrierprotein- + 8-methyl-nonanoyl-ACP => CO2 + ACP + 10-methyl-3-oxo-undecanoyl-ACP in the cytosol. 8-methyl-nonanoyl-ACP:malonyl-[acyl-carrier-protein] C-acyltransferase (decarboxylating) (EC 2.3.1.0), encoded by LBYS_RS11790 and LBYS_RS07445 and LBYS_RS08395 and LBYS_RS05815 and LBYS_RS07460 and LBYS_RS13915.
- NADPH + H+ + 10-methyl-3-oxo-undecanoyl-ACP <=> NADP + 10-methyl-3-hydroxy-undecanoyl-ACP in the cytosol. 10-methyl-3-oxo-undecanoyl-ACP:NADP+ oxidoreductase (EC 1.1.1.0), encoded by LBYS_RS11595 and LBYS_RS09910 and LBYS_RS06770 and LBYS_RS15375 and LBYS_RS07455 and LBYS_RS13935 and LBYS_RS12205 and LBYS_RS09970 and LBYS_RS01035 and LBYS_RS07810 and LBYS_RS00935 and LBYS_RS04965 and LBYS_RS07440 and LBYS_RS00945 and LBYS_RS07335.
- NADH + H+ + (2E)-Dodecenoyl-CoA => NAD + Lauroyl-CoA in the cytosol. acyl-CoA dehydrogenase (dodecanoyl-CoA), encoded by LBYS_RS14540.
- H2O + 5-Hydroxyisourate => CO2 + H+ + Allantoin in the cytosol. rxn04133, no gene assigned.
- 24 UDP-glucose + Stearoyllipoteichoic acid (n=24), linked, unsubstituted <=> 24 UDP + Stearoyllipoteichoic acid (n=24), linked, glucose substituted in the cytosol. stearoyl-lipoteichoic acid synthesis (n=24), linked, glucose substituted (EC 2.4.1.52), encoded by LBYS_RS12270.
- 24 UDP-N-acetylglucosamine + Myristoyllipoteichoic acid (n=24), linked, unsubstituted <=> 24 UDP + Myristoyllipoteichoic acid (n=24), linked, N-acetyl-D-glucosamine in the cytosol. myristoyl-lipoteichoic acid synthesis (n=24), linked, N-acetylglucosamine substituted (EC 2.7.8.-), encoded by LBYS_RS06030.
- NADP + Protein dithiol <=> NADPH + H+ + Protein disulfide in the cytosol. protein-dithiol:NADP+ oxidoreductase (EC 1.8.1.8), encoded by LBYS_RS14770.
- NADH + H+ + trans-Octodec-2-enoyl-ACP => NAD + Octodecanoyl-ACP in the cytosol. trans-Octodec-2-enoyl-ACP:NAD+ oxidoreductase (A-specific) (EC 1.3.1.0), encoded by LBYS_RS10760.
- O2 + 2 Isobutyryl-CoA => 2 H2O + 2 Methacrylyl-CoA in the cytosol. 2-Methylpropanoyl-CoA:oxygen 2,3-oxidoreductase (EC 1.3.99.2), encoded by LBYS_RS14845 and LBYS_RS13200 and LBYS_RS07250.
- 24 UDP-N-acetylglucosamine + Isotetradecanoyllipoteichoic acid (n=24), linked, unsubstituted <=> 24 UDP + Isotetradecanoyllipoteichoic acid (n=24), linked, N-acetyl-D-glucosamine in the cytosol. isotetradecanoyl-lipoteichoic acid synthesis (n=24), linked, N-acetylglucosamine substituted (EC 2.7.8.-), encoded by LBYS_RS06030.
- Isopentenyldiphosphate + all-trans-Heptaprenyl diphosphate => PPi + H+ + Farnesylfarnesylgeraniol in the cytosol. rxn12008 (EC 2.5.1.-), no gene assigned.
- O2 + 2-Octaprenyl-6-methoxyphenol => H2O + 2-Octaprenyl-6-methoxy-1,4-benzoquinone in the cytosol. 2-octaprenyl-6-methoxyphenol hydroxylase, no gene assigned.
- NAD + 4-Hydroxy-benzylalcohol => NADH + H+ + p-Hydroxybenzaldehyde in the cytosol. 4-hydroxy-benzyl-alcohol dehydrogenase, no gene assigned.
- O2 + 2 2-Octaprenylphenol => 2 2-Octaprenyl-6-hydroxyphenol in the cytosol. 2-octaprenylphenol hydroxylase, no gene assigned.
- S-Adenosyl-L-methionine + Tetrahydropteroyltri-L-glutamate => S-Adenosyl-homocysteine + H+ + 5-Methyltetrahydropteroyltri-L-glutamate in the cytosol. Methyltransferase (EC 2.1.1.-), encoded by LBYS_RS10370.
- H2O + trdox + Peptide-L-methionine <=> trdrd + Peptide-L-methionine (R)-S-oxide in the cytosol. peptide-methionine:thioredoxin-disulfide S-oxidoreductase (EC 1.8.4.12), encoded by LBYS_RS04165.
- H2O2 + trdrd => 2 H2O + trdox in the cytosol. hydrogen peroxide reductase (thioredoxin) (EC 1.11.1.-), encoded by LBYS_RS04790 and LBYS_RS03020 and LBYS_RS05600 and LBYS_RS14755 and LBYS_RS10335.
- TPP + ALCTT <=> Pyruvate + 2-Hydroxyethyl-ThPP in the cytosol. 2-Acetolactate pyruvate-lyase (carboxylating) (EC 2.2.1.6), encoded by LBYS_RS11320 and LBYS_RS11325.
- 2-Oxobutyrate + 2-Hydroxyethyl-ThPP <=> TPP + 2-Aceto-2-hydroxybutanoate in the cytosol. (S)-2-Aceto-2-hydroxybutanoate pyruvate-lyase (carboxylating) (EC 2.2.1.6), encoded by LBYS_RS11320 and LBYS_RS11325.
- H+ + 5-Methylthioadenosine + L-Homoserine => H2O + S-Adenosyl-L-methionine in the cytosol. S-Adenosyl-L-methionine hydrolase (EC 3.3.1.2), no gene assigned.
- S-Adenosyl-L-methionine + Putrescine => CO2 + 5-Methylthioadenosine + Spermidine in the cytosol. Spermidine synthase, no gene assigned.